Pathway: Metabolic pathways - Sulfurospirillum sp. 1612 (part 3 of 3)
KEGG pathway sulu01100
Organism: Sulfurospirillum sp. 1612 (Prokaryotes > Bacteria > Campylobacterota > Sulfurospirillum)
Genes are placed on KEGG's reference pathway by orthology. The organism may not use every step.
Only part of this genome's gene assignments is listed here.

[Further reactions]
- Acetate <=> Acetyl-CoA. ATP + Acetate + CoA <=> AMP + Diphosphate + Acetyl-CoA (R00235, EC 6.2.1.1). Catalysed by acetyl-CoA synthetase: acs (SFB89_07990).
- 10-Formyltetrahydrofolate <=> 5,10-Methenyltetrahydrofolate. 5,10-Methenyltetrahydrofolate + H2O <=> 10-Formyltetrahydrofolate + H+ (R01655, EC 3.5.4.9). Catalysed by methylenetetrahydrofolate dehydrogenase (NADP+) / methenyltetrahydrofolate cyclohydrolase: folD (SFB89_07245).
- 5,10-Methenyltetrahydrofolate <=> 5,10-Methylenetetrahydrofolate. 5,10-Methylenetetrahydrofolate + NADP+ <=> 5,10-Methenyltetrahydrofolate + NADPH (R01220, EC 1.5.1.5). Catalysed by methylenetetrahydrofolate dehydrogenase (NADP+) / methenyltetrahydrofolate cyclohydrolase: folD.
- O-Phospho-4-hydroxy-L-threonine <=> 2-Amino-3-oxo-4-phosphonooxybutyrate. O-Phospho-4-hydroxy-L-threonine + NAD+ <=> 2-Amino-3-oxo-4-phosphonooxybutyrate + NADH + H+ (R05681, EC 1.1.1.262). Catalysed by 4-hydroxythreonine-4-phosphate dehydrogenase: pdxA (SFB89_05905).
- 2-Amino-3-oxo-4-phosphonooxybutyrate <=> 3-Amino-2-oxopropyl phosphate. 2-Amino-3-oxo-4-phosphonooxybutyrate <=> 3-Amino-2-oxopropyl phosphate + CO2 (R07406, EC 1.1.1.262). Catalysed by 4-hydroxythreonine-4-phosphate dehydrogenase: pdxA.
- IMP <=> Inosine. IMP + H2O <=> Inosine + Orthophosphate (R01126, EC 3.1.3.5). Catalysed by 5'/3'-nucleotidase: surE (SFB89_01565).
- AMP <=> Adenosine. AMP + H2O <=> Adenosine + Orthophosphate (R00183, EC 3.1.3.5). Catalysed by 5'/3'-nucleotidase: surE.
- Orotate + 5-Phospho-alpha-D-ribose 1-diphosphate <=> Orotidine 5'-phosphate. Orotidine 5'-phosphate + Diphosphate <=> Orotate + 5-Phospho-alpha-D-ribose 1-diphosphate (R01870, EC 2.4.2.10). Catalysed by orotate phosphoribosyltransferase: pyrE (SFB89_11875).
- Orotidine 5'-phosphate <=> UMP. Orotidine 5'-phosphate <=> UMP + CO2 (R00965, EC 4.1.1.23). Catalysed by orotidine-5'-phosphate decarboxylase: pyrF (SFB89_09555).
- L-Threonine <=> 2-Oxobutanoate. L-Threonine <=> 2-Oxobutanoate + Ammonia (R00996, EC 4.3.1.19). Catalysed by threonine dehydratase: ilvA (SFB89_04760).
- 3-[(1-Carboxyvinyl)oxy]benzoate <=> 6-Amino-6-deoxyfutalosine. S-Adenosyl-L-methionine + 3-[(1-Carboxyvinyl)oxy]benzoate + H2O <=> 6-Amino-6-deoxyfutalosine + L-Methionine + HCO3- (R10667, EC 2.5.1.120). Catalysed by aminodeoxyfutalosine synthase: mqnE (SFB89_09060).
- 1-(2-Carboxyphenylamino)-1-deoxy-D-ribulose 5-phosphate <=> Indoleglycerol phosphate. 1-(2-Carboxyphenylamino)-1-deoxy-D-ribulose 5-phosphate <=> Indoleglycerol phosphate + CO2 + H2O (R03508, EC 4.1.1.48). Catalysed by indole-3-glycerol phosphate synthase: trpC (SFB89_05845).
- Indoleglycerol phosphate <=> L-Tryptophan. L-Serine + Indoleglycerol phosphate <=> L-Tryptophan + D-Glyceraldehyde 3-phosphate + H2O (R02722, EC 4.2.1.20). Catalysed by tryptophan synthase alpha chain: trpA.
- L-Tyrosine <=> 3-(4-Hydroxyphenyl)pyruvate. L-Tyrosine + 2-Oxoglutarate <=> 3-(4-Hydroxyphenyl)pyruvate + L-Glutamate (R00734, EC 2.6.1.1, 2.6.1.9). Catalysed by aspartate aminotransferase: SFB89_05945; histidinol-phosphate aminotransferase: hisC.
- Nitrate <=> Nitrite. Nitrite + Acceptor + H2O <=> Nitrate + Reduced acceptor (R00798, EC 1.7.99.-). Catalysed by nitrate reductase (cytochrome): napA (SFB89_04690).
- Nitrate <=> Nitrite. 2 Ferrocytochrome + Nitrate <=> 2 Ferricytochrome + Nitrite + H2O (R03071, EC 1.9.6.1). Catalysed by nitrate reductase (cytochrome): napA.
- GTP <=> (8S)-3',8-Cyclo-7,8-dihydroguanosine 5'-triphosphate. GTP + S-Adenosyl-L-methionine + Reduced acceptor <=> (8S)-3',8-Cyclo-7,8-dihydroguanosine 5'-triphosphate + 5'-Deoxyadenosine + L-Methionine + Acceptor (R09394, EC 4.1.99.22). Catalysed by GTP 3',8-cyclase: moaA (SFB89_01390).
- (8S)-3',8-Cyclo-7,8-dihydroguanosine 5'-triphosphate <=> Precursor Z. (8S)-3',8-Cyclo-7,8-dihydroguanosine 5'-triphosphate + H2O <=> Precursor Z + Diphosphate (R11372, EC 4.6.1.17). Catalysed by cyclic pyranopterin monophosphate synthase: moaC (SFB89_11715).
- Molybdopterin <=> Adenylated molybdopterin. ATP + Molybdopterin <=> Diphosphate + Adenylated molybdopterin (R09726, EC 2.7.7.75). Catalysed by molybdopterin adenylyltransferase: mog (SFB89_04265).
- L-Serine <=> Pyruvate. L-Serine <=> Pyruvate + Ammonia (R00220, EC 4.3.1.19). Catalysed by threonine dehydratase: ilvA.
- GDP-mannose <=> GDP-4-dehydro-6-deoxy-D-mannose. GDP-mannose <=> GDP-4-dehydro-6-deoxy-D-mannose + H2O (R00888, EC 4.2.1.47). Catalysed by GDPmannose 4,6-dehydratase: gmd (SFB89_08940).
- L-Arginine <=> Agmatine. L-Arginine <=> Agmatine + CO2 (R00566, EC 4.1.1.19). Catalysed by arginine decarboxylase: speA (SFB89_05955).
- (R)-2-Methylmalate <=> 2-Methylmaleate. (R)-2-Methylmalate <=> 2-Methylmaleate + H2O (R03896, EC 4.2.1.35). Catalysed by 3-isopropylmalate/(R)-2-methylmalate dehydratase large subunit: leuC.
- 2-Methylmaleate <=> D-erythro-3-Methylmalate. 2-Methylmaleate + H2O <=> D-erythro-3-Methylmalate (R03898, EC 4.2.1.35). Catalysed by 3-isopropylmalate/(R)-2-methylmalate dehydratase large subunit: leuC.
- D-erythro-3-Methylmalate <=> 2-Oxobutanoate. 2-Oxobutanoate + CO2 + NADH + H+ <=> D-erythro-3-Methylmalate + NAD+ (R00994, EC 1.1.1.85). Catalysed by 3-isopropylmalate dehydrogenase: leuB.
- UDP-alpha-D-galactose <=> UDP-glucose. UDP-glucose <=> UDP-alpha-D-galactose (R00291, EC 5.1.3.2). Catalysed by UDP-glucose 4-epimerase: galE (SFB89_09035).
- 1-Acyl-sn-glycerol 3-phosphate <=> Phosphatidate. Phosphatidate + CoA <=> 1-Acyl-sn-glycerol 3-phosphate + Acyl-CoA (R02241, EC 2.3.1.51). Catalysed by 1-acyl-sn-glycerol-3-phosphate acyltransferase: SFB89_04380.
- UDP-2-acetamido-2,6-dideoxy-beta-L-talose <=> UDP-N-acetyl-beta-L-fucosamine (R10676, EC 5.1.3.28). Catalysed by UDP-N-acetyl-L-fucosamine synthase: wecB (SFB89_08965).
- (S)-1-Pyrroline-5-carboxylate <=> L-Proline. L-Proline + NAD+ <=> (S)-1-Pyrroline-5-carboxylate + NADH + H+ (R01248, EC 1.5.1.2). Catalysed by pyrroline-5-carboxylate reductase: proC.
- GMP <=> Guanosine. GMP + H2O <=> Guanosine + Orthophosphate (R01227, EC 3.1.3.5). Catalysed by 5'/3'-nucleotidase: surE.
- Chorismate <=> Prephenate (R01715, EC 5.4.99.5). Catalysed by chorismate mutase / prephenate dehydratase: pheA (SFB89_01940).
- Prephenate <=> Phenylpyruvate. Prephenate <=> Phenylpyruvate + H2O + CO2 (R01373, EC 4.2.1.51). Catalysed by prephenate dehydratase: SFB89_08805; chorismate mutase / prephenate dehydratase: pheA.
- Phenylpyruvate <=> L-Phenylalanine. L-Phenylalanine + 2-Oxoglutarate <=> Phenylpyruvate + L-Glutamate (R00694, EC 2.6.1.1, 2.6.1.9). Catalysed by aspartate aminotransferase: SFB89_05945; histidinol-phosphate aminotransferase: hisC.
- 4-Aminobutanoate <=> Succinate semialdehyde. 4-Aminobutanoate + 2-Oxoglutarate <=> Succinate semialdehyde + L-Glutamate (R01648, EC 2.6.1.19). Catalysed by 4-aminobutyrate aminotransferase / (S)-3-amino-2-methylpropionate transaminase / 5-aminovalerate transaminase: gabT.
- Toluene <=> Benzyl alcohol. Benzyl alcohol + 2 Oxidized ferredoxin + H2O <=> Toluene + Oxygen + 2 Reduced ferredoxin + 2 H+ (R02550, EC 1.14.15.26, 1.14.13.-). Catalysed by toluene methyl-monooxygenase electron transfer component: SFB89_01655.
- L-Arogenate <=> L-Phenylalanine. L-Arogenate <=> L-Phenylalanine + H2O + CO2 (R00691, EC 4.2.1.51). Catalysed by prephenate dehydratase: SFB89_08805; chorismate mutase / prephenate dehydratase: pheA.
- Nitrite <=> Ammonia. Ammonia + 2 H2O + 6 Ferricytochrome c <=> Nitrite + 6 Ferrocytochrome c + 6 H+ (R05712, EC 1.7.2.2). Catalysed by cytochrome c nitrite reductase small subunit: SFB89_04665.
- Ubiquinone + NADH + H+ => Ubiquinol + NAD+. Ubiquinone + NADH + H+ + 4 H+ <=> Ubiquinol + NAD+ + 4 H+ (R11945, EC 7.1.1.2). Catalysed by NADH-quinone oxidoreductase subunit A: SFB89_01275; NADH-quinone oxidoreductase subunit G: SFB89_02825; NADH-quinone oxidoreductase subunit K: nuoK (SFB89_01325), nuoK (SFB89_02845); NADH-quinone oxidoreductase subunit L: nuoL (SFB89_01330), nuoL (SFB89_02850); NADH-quinone oxidoreductase subunit M: SFB89_06560; NADH-quinone oxidoreductase subunit N: SFB89_02860.
- Thiosulfate <=> Sulfate. Thiosulfate + 5 H2O + 8 Ferricytochrome c <=> 2 Sulfate + 8 Ferrocytochrome c + 10 H+ (R10151). Catalysed by L-cysteine S-thiosulfotransferase: soxA (SFB89_10805); L-cysteine S-thiosulfotransferase: soxX (SFB89_10790); sulfane dehydrogenase subunit SoxC: soxC (SFB89_10780); sulfur-oxidizing protein SoxY: soxY (SFB89_10795); sulfur-oxidizing protein SoxZ: soxZ (SFB89_10800).
- 2-Oxoadipate <=> Glutaryl-CoA. 2-Oxoadipate + CoA + NAD+ <=> Glutaryl-CoA + CO2 + NADH + H+ (R01933, EC 1.2.1.-). Catalysed by dihydrolipoyl dehydrogenase: lpdA.
- 3-Oxostearoyl-[acp] <=> (3R)-3-Hydroxyoctadecanoyl-[acyl-carrier protein]. 3-Oxostearoyl-[acp] + NADPH + H+ <=> (3R)-3-Hydroxyoctadecanoyl-[acyl-carrier protein] + NADP+ (R07763, EC 1.1.1.100). Catalysed by 3-oxoacyl-[acyl-carrier protein] reductase: fabG.
- (2E)-Octadecenoyl-[acp] <=> Octadecanoyl-[acyl-carrier protein]. (2E)-Octadecenoyl-[acp] + NADH + H+ <=> Octadecanoyl-[acyl-carrier protein] + NAD+ (R07765, EC 1.3.1.9). Catalysed by enoyl-[acyl-carrier protein] reductase I: fabI.
- CoA <=> Acyl-carrier protein. CoA + Apo-[acyl-carrier protein] <=> Adenosine 3',5'-bisphosphate + Acyl-carrier protein (R01625, EC 2.7.8.7). Catalysed by holo-[acyl-carrier protein] synthase: acpS (SFB89_06495).
- 3-Oxopropanoate <=> beta-Alanine. beta-Alanine + 2-Oxoglutarate <=> 3-Oxopropanoate + L-Glutamate (R00908, EC 2.6.1.19). Catalysed by 4-aminobutyrate aminotransferase / (S)-3-amino-2-methylpropionate transaminase / 5-aminovalerate transaminase: gabT.
- Propanoyl-CoA <=> Propanoyl phosphate. Propanoyl-CoA + Orthophosphate <=> Propanoyl phosphate + CoA (R00921, EC 2.3.1.8). Catalysed by phosphate acetyltransferase: pta.
- Fumarate <=> L-Aspartate. L-Aspartate <=> Fumarate + Ammonia (R00490, EC 4.3.1.1). Catalysed by aspartate ammonia-lyase: aspA (SFB89_00845).
- L-Glutamate <=> L-Glutamine. L-Glutamine + H2O <=> L-Glutamate + Ammonia (R00256, EC 3.5.1.2, 6.3.5.5). Catalysed by carbamoyl-phosphate synthase large subunit: carB; carbamoyl-phosphate synthase small subunit: carA; phosphoribosylformylglycinamidine synthase subunit PurQ / glutaminase: purQ.
- 2-Oxoglutarate <=> L-Glutamate. 2 L-Glutamate + NADP+ <=> L-Glutamine + 2-Oxoglutarate + NADPH + H+ (R00114, EC 1.4.1.13). Catalysed by glutamate synthase (NADPH) large chain: gltB; glutamate synthase (NADPH) small chain: gltA.
- (4R)-4-Hydroxy-2-oxoglutarate <=> L-erythro-4-Hydroxyglutamate. L-erythro-4-Hydroxyglutamate + 2-Oxoglutarate <=> (4R)-4-Hydroxy-2-oxoglutarate + L-Glutamate (R05052, EC 2.6.1.1). Catalysed by aspartate aminotransferase: SFB89_05945.
- (4R)-4-Hydroxy-2-oxoglutarate <=> L-erythro-4-Hydroxyglutamate. D-Aspartate + (4R)-4-Hydroxy-2-oxoglutarate <=> Oxaloacetate + L-erythro-4-Hydroxyglutamate (R05053, EC 2.6.1.21). Catalysed by D-alanine transaminase: dat (SFB89_09380).
- Ammonia <=> Hydroxylamine. Ammonia + NAD+ + H2O <=> Hydroxylamine + NADH + H+ (R00143, EC 1.7.99.1). Catalysed by hydroxylamine reductase: hcp (SFB89_02545).
- Acetate <=> Acetyl adenylate. ATP + Acetate <=> Diphosphate + Acetyl adenylate (R00316, EC 6.2.1.1). Catalysed by acetyl-CoA synthetase: acs.
- Acetyl adenylate <=> Acetyl-CoA. Acetyl adenylate + CoA <=> AMP + Acetyl-CoA (R00236, EC 6.2.1.1). Catalysed by acetyl-CoA synthetase: acs.
- Acetaldehyde <=> Acetate. Acetaldehyde + NADP+ + H2O <=> Acetate + NADPH + H+ (R00711, EC 1.2.1.-). Catalysed by aldehyde dehydrogenase: SFB89_00830.
- L-Cysteate <=> 3-Sulfopyruvate. L-Cysteate + 2-Oxoglutarate <=> 3-Sulfopyruvate + L-Glutamate (R02433, EC 2.6.1.1). Catalysed by aspartate aminotransferase: SFB89_05945.
- Pyruvate <=> D-Alanine. D-Alanine + 2-Oxoglutarate <=> Pyruvate + D-Glutamate (R01148, EC 2.6.1.21). Catalysed by D-alanine transaminase: dat.
- Pyruvate <=> D-Alanine. D-Amino acid + Pyruvate <=> 2-Oxo acid + D-Alanine (R01344, EC 2.6.1.21). Catalysed by D-alanine transaminase: dat.
- 3-Sulfinylpyruvate <=> 3-Sulfino-L-alanine. 3-Sulfino-L-alanine + 2-Oxoglutarate <=> 3-Sulfinylpyruvate + L-Glutamate (R02619, EC 2.6.1.1). Catalysed by aspartate aminotransferase: SFB89_05945.
- Mercaptopyruvate <=> L-Cysteine. L-Cysteine + 2-Oxoglutarate <=> Mercaptopyruvate + Glutamate (R00896, EC 2.6.1.1). Catalysed by aspartate aminotransferase: SFB89_05945.
- Phosphoenolpyruvate <=> Pyruvate. Nucleoside triphosphate + Pyruvate <=> NDP + Phosphoenolpyruvate (R02320, EC 2.7.1.40). Catalysed by pyruvate kinase: pyk.
- 2-Oxoglutarate <=> Succinyl-CoA. 2-Oxoglutarate + CoA + NAD+ <=> Succinyl-CoA + CO2 + NADH + H+ (R08549, EC 1.2.1.105). Catalysed by dihydrolipoyl dehydrogenase: lpdA.
- D-Glutamate <=> D-Glutamine. D-Glutamine + H2O <=> D-Glutamate + Ammonia (R01579, EC 3.5.1.2). Catalysed by phosphoribosylformylglycinamidine synthase subunit PurQ / glutaminase: purQ.
- (S)-Methylmalonate semialdehyde <=> L-3-Aminoisobutanoate. L-3-Aminoisobutanoate + 2-Oxoglutarate <=> (S)-Methylmalonate semialdehyde + L-Glutamate (R04188, EC 2.6.1.22). Catalysed by 4-aminobutyrate aminotransferase / (S)-3-amino-2-methylpropionate transaminase / 5-aminovalerate transaminase: gabT.
- D-Phenylalanine <=> Phenylpyruvate. D-Phenylalanine + 2-Oxoglutarate <=> Phenylpyruvate + D-Glutamate (R01582, EC 2.6.1.21). Catalysed by D-alanine transaminase: dat.
- Itaconate <=> Itaconyl-CoA. ATP + Itaconate + CoA <=> ADP + Orthophosphate + Itaconyl-CoA (R02404, EC 6.2.1.5). Catalysed by succinyl-CoA synthetase alpha subunit: sucD; succinyl-CoA synthetase beta subunit: sucC.
- Guanosine 3'-diphosphate 5'-triphosphate <=> Guanosine 3',5'-bis(diphosphate). Guanosine 3'-diphosphate 5'-triphosphate + H2O <=> Guanosine 3',5'-bis(diphosphate) + Orthophosphate (R03409, EC 3.6.1.11, 3.6.1.40). Catalysed by exopolyphosphatase / guanosine-5'-triphosphate,3'-diphosphate pyrophosphatase: SFB89_05920.
- GDP <=> GTP. GTP + Pyruvate <=> GDP + Phosphoenolpyruvate (R00430, EC 2.7.1.40). Catalysed by pyruvate kinase: pyk.
- Xanthosine 5'-phosphate <=> Xanthosine. Xanthosine 5'-phosphate + H2O <=> Xanthosine + Orthophosphate (R02719, EC 3.1.3.5). Catalysed by 5'/3'-nucleotidase: surE.
- dGTP <=> dGMP. dGTP + H2O <=> dGMP + Diphosphate (R01855, EC 3.6.1.-). Catalysed by XTP/dITP diphosphohydrolase: rdgB (SFB89_11315).
- Deoxyguanosine <=> dGMP. dGMP + H2O <=> Deoxyguanosine + Orthophosphate (R01968, EC 3.1.3.5). Catalysed by 5'/3'-nucleotidase: surE.
- Tetrahydrofolate <=> 10-Formyltetrahydrofolate. 10-Formyltetrahydrofolate + H2O <=> Formate + Tetrahydrofolate (R00944, EC 3.5.1.10). Catalysed by formyltetrahydrofolate deformylase: purU (SFB89_06755).
- Tetrahydrofolate <=> 10-Formyltetrahydrofolate. L-Methionyl-tRNA + 10-Formyltetrahydrofolate <=> Tetrahydrofolate + N-Formylmethionyl-tRNA (R03940, EC 2.1.2.9). Catalysed by methionyl-tRNA formyltransferase: fmt (SFB89_03515).
- Tetrahydrofolate <=> 5,10-Methenyltetrahydrofolate. 5'-Phosphoribosylglycinamide + 5,10-Methenyltetrahydrofolate + H2O <=> 5'-Phosphoribosyl-N-formylglycinamide + Tetrahydrofolate (R04326, EC 2.1.2.2). Catalysed by phosphoribosylglycinamide formyltransferase 1: purN.
- dATP <=> dADP. dATP + Pyruvate <=> dADP + Phosphoenolpyruvate (R01138, EC 2.7.1.40). Catalysed by pyruvate kinase: pyk.
- dAMP <=> Deoxyadenosine. dAMP + H2O <=> Deoxyadenosine + Orthophosphate (R02088, EC 3.1.3.5). Catalysed by 5'/3'-nucleotidase: surE.
- Dimethylallyl diphosphate <=> tRNA containing 6-isopentenyladenosine. Dimethylallyl diphosphate + tRNA adenine <=> Diphosphate + tRNA containing 6-isopentenyladenosine (R01122, EC 2.5.1.75). Catalysed by tRNA dimethylallyltransferase: miaA (SFB89_01360).
- D-Fructose 1-phosphate <=> Glycerone phosphate. D-Fructose 1-phosphate <=> Glycerone phosphate + D-Glyceraldehyde (R02568, EC 4.1.2.13). Catalysed by fructose-bisphosphate aldolase, class II: fbaA.
- CTP <=> CMP. CTP + H2O <=> CMP + Diphosphate (R00515, EC 3.6.1.-). Catalysed by nucleoside triphosphate pyrophosphatase: maf (SFB89_08735).
- CMP <=> Cytidine. CMP + H2O <=> Cytidine + Orthophosphate (R00511, EC 3.1.3.5). Catalysed by 5'/3'-nucleotidase: surE.
- dCTP <=> dUTP. dCTP + H2O <=> dUTP + Ammonia (R02325, EC 3.5.4.13). Catalysed by dCTP deaminase: dcd (SFB89_11620).
- dUDP <=> dUMP. ATP + dUMP <=> ADP + dUDP (R02098, EC 2.7.4.9). Catalysed by dTMP kinase: tmk.
- D-Lysine <=> 6-Amino-2-oxohexanoate. D-Lysine + 2-Oxo acid <=> 6-Amino-2-oxohexanoate + D-Amino acid (R02851, EC 2.6.1.21). Catalysed by D-alanine transaminase: dat.
- Uroporphyrinogen I <=> Coproporphyrinogen I. Uroporphyrinogen I <=> Coproporphyrinogen I + 4 CO2 (R04972, EC 4.1.1.37). Catalysed by uroporphyrinogen decarboxylase: hemE.
- Hydroxyproline <=> L-1-Pyrroline-3-hydroxy-5-carboxylate. Hydroxyproline + NAD+ <=> L-1-Pyrroline-3-hydroxy-5-carboxylate + NADH + H+ (R03291, EC 1.5.1.2). Catalysed by pyrroline-5-carboxylate reductase: proC.
- Hydroxyproline <=> L-1-Pyrroline-3-hydroxy-5-carboxylate. Hydroxyproline + NADP+ <=> L-1-Pyrroline-3-hydroxy-5-carboxylate + NADPH + H+ (R03293, EC 1.5.1.2). Catalysed by pyrroline-5-carboxylate reductase: proC.
- alpha-D-Ribose 1-phosphate <=> D-Ribose 5-phosphate (R01057, EC 5.4.2.2). Catalysed by phosphoglucomutase: pgm.
- UMP <=> UTP. UTP + H2O <=> UMP + Diphosphate (R00662, EC 3.6.1.-). Catalysed by nucleoside triphosphate pyrophosphatase: maf.
- UMP <=> Uridine. UMP + H2O <=> Uridine + Orthophosphate (R00963, EC 3.1.3.5). Catalysed by 5'/3'-nucleotidase: surE.
- UMP <=> Uracil. UMP + Diphosphate <=> Uracil + 5-Phospho-alpha-D-ribose 1-diphosphate (R00966, EC 2.4.2.9). Catalysed by uracil phosphoribosyltransferase: upp (SFB89_11585).
- 3,4-Dihydroxybenzoate <=> 4-Carboxy-2-hydroxymuconate semialdehyde. 3,4-Dihydroxybenzoate + Oxygen <=> 4-Carboxy-2-hydroxymuconate semialdehyde (R01632, EC 1.13.11.8). Catalysed by protocatechuate 4,5-dioxygenase, alpha chain: ligA (SFB89_10725); protocatechuate 4,5-dioxygenase, beta chain: SFB89_10720.
- 4-Hydroxybenzoate <=> 3,4-Dihydroxybenzoate. 4-Hydroxybenzoate + Oxygen + NADPH + H+ <=> 3,4-Dihydroxybenzoate + NADP+ + H2O (R01298, EC 1.14.13.2). Catalysed by p-hydroxybenzoate 3-monooxygenase: pobA (SFB89_10690).
- Links Ubiquinol and Ubiquinone. 2 Ubiquinol + Oxygen + 4 H+ <=> 2 Ubiquinone + 2 H2O + 4 H+ (R11325, EC 7.1.1.7). Catalysed by cytochrome bd ubiquinol oxidase subunit II: cydB (SFB89_09895).
- L-Homocysteine <=> L-Methionine. S-Methyl-L-methionine + L-Homocysteine <=> 2 L-Methionine (R11063, EC 2.1.1.10). Catalysed by homocysteine S-methyltransferase: mmuM (SFB89_11515).
- meso-2,6-Diaminoheptanedioate <=> UDP-N-acetylmuramoyl-L-alanyl-gamma-D-glutamyl-meso-2,6-diaminopimelate. ATP + UDP-N-acetylmuramoyl-L-alanyl-D-glutamate + meso-2,6-Diaminoheptanedioate <=> ADP + Orthophosphate + UDP-N-acetylmuramoyl-L-alanyl-gamma-D-glutamyl-meso-2,6-diaminopimelate (R02788, EC 6.3.2.13). Catalysed by UDP-N-acetylmuramoyl-L-alanyl-D-glutamate--2,6-diaminopimelate ligase: SFB89_10450.
- UDP-N-acetylmuramoyl-L-alanyl-gamma-D-glutamyl-meso-2,6-diaminopimelate <=> UDP-N-acetylmuramoyl-L-alanyl-D-glutamyl-6-carboxy-L-lysyl-D-alanyl-D-alanine. ATP + UDP-N-acetylmuramoyl-L-alanyl-gamma-D-glutamyl-meso-2,6-diaminopimelate + D-Alanyl-D-alanine <=> ADP + Orthophosphate + UDP-N-acetylmuramoyl-L-alanyl-D-glutamyl-6-carboxy-L-lysyl-D-alanyl-D-alanine (R04617, EC 6.3.2.10). Catalysed by UDP-N-acetylmuramoyl-tripeptide--D-alanyl-D-alanine ligase: murF (SFB89_05725).
- UDP-N-acetylmuramoyl-L-alanyl-D-glutamyl-6-carboxy-L-lysyl-D-alanyl-D-alanine <=> Undecaprenyl-diphospho-N-acetylmuramoyl-L-alanyl-D-glutamyl-meso-2,6-diaminopimeloyl-D-alanyl-D-alanine. UDP-N-acetylmuramoyl-L-alanyl-D-glutamyl-6-carboxy-L-lysyl-D-alanyl-D-alanine + di-trans,poly-cis-Undecaprenyl phosphate <=> UMP + Undecaprenyl-diphospho-N-acetylmuramoyl-L-alanyl-D-glutamyl-meso-2,6-diaminopimeloyl-D-alanyl-D-alanine (R05630, EC 2.7.8.13). Catalysed by phospho-N-acetylmuramoyl-pentapeptide-transferase: mraY (SFB89_09950).
- Phenylacetyl-CoA <=> Phenylacetic acid. Phenylacetyl-CoA + H2O <=> Phenylacetic acid + CoA (R09840, EC 3.1.2.-). Catalysed by acyl-CoA thioesterase: paaI (SFB89_01630).
- Nicotinate D-ribonucleotide <=> Nicotinate D-ribonucleoside. Nicotinate D-ribonucleotide + H2O <=> Nicotinate D-ribonucleoside + Orthophosphate (R03346, EC 3.1.3.5). Catalysed by 5'/3'-nucleotidase: surE.
- dGDP <=> dGTP. dGTP + Pyruvate <=> dGDP + Phosphoenolpyruvate (R01858, EC 2.7.1.40). Catalysed by pyruvate kinase: pyk.
- dGDP <=> dGMP. ATP + dGMP <=> ADP + dGDP (R02090, EC 2.7.4.8). Catalysed by guanylate kinase: gmk.
- Formate <=> CO2. Formate + NAD+ <=> H+ + CO2 + NADH (R00519, EC 1.17.1.9). Catalysed by formate dehydrogenase iron-sulfur subunit: fdh3B (SFB89_11140).
- D-Arginine <=> 5-Guanidino-2-oxopentanoate. D-Arginine + 2-Oxo acid <=> 5-Guanidino-2-oxopentanoate + D-Amino acid (R02924, EC 2.6.1.21). Catalysed by D-alanine transaminase: dat.
- Indole <=> L-Tryptophan. L-Serine + Indole <=> L-Tryptophan + H2O (R00674, EC 4.2.1.20). Catalysed by tryptophan synthase alpha chain: trpA.
- O-Phospho-L-serine <=> L-Cysteine. O-Phospho-L-serine + Hydrogen sulfide <=> L-Cysteine + Orthophosphate (R07274, EC 2.5.1.47). Catalysed by cysteine synthase: cysK.
- dTTP <=> dTMP. dTTP + H2O <=> dTMP + Diphosphate (R11323, EC 3.6.1.-). Catalysed by nucleoside triphosphate pyrophosphatase: maf.
- Thymidine <=> dTMP. dTMP + H2O <=> Thymidine + Orthophosphate (R01569, EC 3.1.3.5). Catalysed by 5'/3'-nucleotidase: surE.
- Urea <=> HCO3-. Urea + 2 H2O <=> HCO3- + 2 Ammonia (R13420, EC 3.5.1.5). Catalysed by urease subunit alpha: ureC (SFB89_11390).
- 5-Oxoproline <=> L-Glutamate. ATP + 5-Oxoproline + 2 H2O <=> ADP + Orthophosphate + L-Glutamate (R00251, EC 3.5.2.9). Catalysed by 5-oxoprolinase (ATP-hydrolysing) subunit B: pxpB (SFB89_05760).
- Propanoate <=> Propanoyl-CoA. ATP + Propanoate + CoA <=> AMP + Diphosphate + Propanoyl-CoA (R00925, EC 6.2.1.1). Catalysed by acetyl-CoA synthetase: acs.
- N1-[(S)-3-amino-3-carboxypropyl]agmatine <=> N1-(3-Aminopropyl)agmatine. N1-[(S)-3-amino-3-carboxypropyl]agmatine <=> N1-(3-Aminopropyl)agmatine + CO2 (R13284, EC 4.1.1.127). Catalysed by carboxyaminopropylagmatine decarboxylase: nspC (SFB89_11280).
- Ethanolamine <=> Acetaldehyde. Ethanolamine <=> Acetaldehyde + Ammonia (R00749, EC 4.3.1.7). Catalysed by ethanolamine ammonia-lyase small subunit: eutC (SFB89_01725).
- CDP-diacylglycerol <=> Phosphatidylglycerophosphate. CDP-diacylglycerol + sn-Glycerol 3-phosphate <=> CMP + Phosphatidylglycerophosphate (R01801, EC 2.7.8.5). Catalysed by CDP-diacylglycerol---glycerol-3-phosphate 3-phosphatidyltransferase: pgsA (SFB89_05660).
- Phosphatidylglycerophosphate <=> Phosphatidylglycerol. Phosphatidylglycerophosphate + H2O <=> Phosphatidylglycerol + Orthophosphate (R02029, EC 3.1.3.27). Catalysed by phosphatidylglycerophosphatase A: SFB89_09310.
- D-Glucose 6-phosphate <=> D-Fructose 6-phosphate (R00771, EC 5.3.1.9). Catalysed by glucose-6-phosphate isomerase: SFB89_08190.
- D-Ornithine <=> 5-Amino-2-oxopentanoic acid. D-Ornithine + 2-Oxo acid <=> 5-Amino-2-oxopentanoic acid + D-Amino acid (R02459, EC 2.6.1.21). Catalysed by D-alanine transaminase: dat.
- Tetrathionate <=> Thiosulfate. Tetrathionate + 2 e- <=> 2 Thiosulfate (R10150). Catalysed by tetrathionate reductase subunit B: SFB89_02185, SFB89_11535.
- 4-Hydroxy-2-oxoglutarate <=> Glyoxylate. 4-Hydroxy-2-oxoglutarate <=> Pyruvate + Glyoxylate (R00470, EC 4.1.3.42). Catalysed by 2-dehydro-3-deoxyphosphogluconate aldolase / (4S)-4-hydroxy-2-oxoglutarate aldolase: eda.
- ITP <=> IMP. ITP + H2O <=> IMP + Diphosphate (R00720, EC 3.6.1.66). Catalysed by XTP/dITP diphosphohydrolase: rdgB.
- ITP <=> IDP. ATP + IDP <=> ADP + ITP (R00722, EC 2.7.4.6). Catalysed by nucleoside-diphosphate kinase: ndk.
- Acyl-[acyl-carrier protein] <=> trans-2,3-Dehydroacyl-[acyl-carrier protein]. Acyl-[acyl-carrier protein] + NADP+ <=> trans-2,3-Dehydroacyl-[acyl-carrier protein] + NADPH + H+ (R01404, EC 1.3.1.10). Catalysed by enoyl-[acyl-carrier protein] reductase I: fabI.
- Deoxycytidine <=> dCMP. dCMP + H2O <=> Deoxycytidine + Orthophosphate (R01664, EC 3.1.3.5). Catalysed by 5'/3'-nucleotidase: surE.
- Nicotinamide-beta-riboside <=> Nicotinamide D-ribonucleotide. Nicotinamide D-ribonucleotide + H2O <=> Nicotinamide-beta-riboside + Orthophosphate (R02323, EC 3.1.3.5). Catalysed by 5'/3'-nucleotidase: surE.
- Nicotinamide D-ribonucleotide <=> NAD+. ATP + Nicotinamide D-ribonucleotide <=> Diphosphate + NAD+ (R00137, EC 2.7.7.18). Catalysed by nicotinate-nucleotide adenylyltransferase: nadD.
- Deoxyuridine <=> dUMP. dUMP + H2O <=> Deoxyuridine + Orthophosphate (R02102, EC 3.1.3.5). Catalysed by 5'/3'-nucleotidase: surE.
- beta-D-Fructose 6-phosphate <=> alpha-D-Glucose 6-phosphate. alpha-D-Glucose 6-phosphate <=> beta-D-Fructose 6-phosphate (R02740, EC 5.3.1.9). Catalysed by glucose-6-phosphate isomerase: SFB89_08190.
- 3-Oxoacyl-[acyl-carrier protein] <=> (3R)-3-Hydroxyacyl-[acyl-carrier protein]. (3R)-3-Hydroxyacyl-[acyl-carrier protein] + NADP+ <=> 3-Oxoacyl-[acyl-carrier protein] + NADPH + H+ (R02767, EC 1.1.1.100). Catalysed by 3-oxoacyl-[acyl-carrier protein] reductase: fabG.
- UDP-N-acetylmuramoyl-L-alanine <=> UDP-N-acetylmuramoyl-L-alanyl-D-glutamate. ATP + UDP-N-acetylmuramoyl-L-alanine + D-Glutamate <=> ADP + Orthophosphate + UDP-N-acetylmuramoyl-L-alanyl-D-glutamate (R02783, EC 6.3.2.9). Catalysed by UDP-N-acetylmuramoylalanine--D-glutamate ligase: murD (SFB89_09955).
- UDP-N-acetylmuramoyl-L-alanyl-gamma-D-glutamyl-L-lysine <=> UDPMurNAc(oyl-L-Ala-D-gamma-Glu-L-Lys-D-Ala-D-Ala). ATP + UDP-N-acetylmuramoyl-L-alanyl-gamma-D-glutamyl-L-lysine + D-Alanyl-D-alanine <=> ADP + Orthophosphate + UDPMurNAc(oyl-L-Ala-D-gamma-Glu-L-Lys-D-Ala-D-Ala) (R04573, EC 6.3.2.10). Catalysed by UDP-N-acetylmuramoyl-tripeptide--D-alanyl-D-alanine ligase: murF.
- UDPMurNAc(oyl-L-Ala-D-gamma-Glu-L-Lys-D-Ala-D-Ala) <=> MurAc(oyl-L-Ala-D-gamma-Glu-L-Lys-D-Ala-D-Ala)-diphospho-undecaprenol. UDPMurNAc(oyl-L-Ala-D-gamma-Glu-L-Lys-D-Ala-D-Ala) + di-trans,poly-cis-Undecaprenyl phosphate <=> UMP + MurAc(oyl-L-Ala-D-gamma-Glu-L-Lys-D-Ala-D-Ala)-diphospho-undecaprenol (R05629, EC 2.7.8.13). Catalysed by phospho-N-acetylmuramoyl-pentapeptide-transferase: mraY.
- XTP <=> Xanthosine 5'-phosphate. XTP + H2O <=> Xanthosine 5'-phosphate + Diphosphate (R02720, EC 3.6.1.66). Catalysed by XTP/dITP diphosphohydrolase: rdgB.
- 3'-AMP <=> Adenosine. 3'-AMP + H2O <=> Adenosine + Orthophosphate (R01562, EC 3.1.3.6). Catalysed by 5'/3'-nucleotidase: surE.
- 3'-UMP <=> Uridine. 3'-UMP + H2O <=> Uridine + Orthophosphate (R01877, EC 3.1.3.6). Catalysed by 5'/3'-nucleotidase: surE.
- Carbamate <=> Carbamoyl phosphate. ATP + Carbamate <=> ADP + Carbamoyl phosphate (R01395, EC 6.3.5.5). Catalysed by carbamoyl-phosphate synthase large subunit: carB; carbamoyl-phosphate synthase small subunit: carA.
- D-Allose 6-phosphate <=> D-Allulose 6-phosphate (R09030, EC 5.3.1.6). Catalysed by ribose 5-phosphate isomerase B: rpiB.
- Hydrogen selenide <=> Selenophosphoric acid. ATP + Hydrogen selenide + H2O <=> AMP + Selenophosphoric acid + Orthophosphate (R03595, EC 2.7.9.3). Catalysed by selenide, water dikinase: selD (SFB89_11085).
- Selenophosphoric acid <=> L-Selenocysteinyl-tRNA(Sec). L-Seryl-tRNA(Sec) + Selenophosphoric acid <=> L-Selenocysteinyl-tRNA(Sec) + Orthophosphate (R08219, EC 2.9.1.1). Catalysed by L-seryl-tRNA(Ser) seleniumtransferase: selA (SFB89_11180).
- Glutaminyl-tRNA <=> L-Glutamyl-tRNA(Gln). Glutaminyl-tRNA + L-Glutamate + Orthophosphate + ADP <=> L-Glutamyl-tRNA(Gln) + L-Glutamine + ATP + H2O (R03905, EC 6.3.5.7). Catalysed by aspartyl-tRNA(Asn)/glutamyl-tRNA(Gln) amidotransferase subunit A: gatA (SFB89_03250); aspartyl-tRNA(Asn)/glutamyl-tRNA(Gln) amidotransferase subunit B: gatB (SFB89_06980); aspartyl-tRNA(Asn)/glutamyl-tRNA(Gln) amidotransferase subunit C: gatC (SFB89_04060).
- 3'-CMP <=> Cytidine. 3'-CMP + H2O <=> Cytidine + Orthophosphate (R02370, EC 3.1.3.6). Catalysed by 5'/3'-nucleotidase: surE.
- Selenohomocysteine <=> L-Selenomethionine. Selenohomocysteine + 5-Methyltetrahydropteroyltri-L-glutamate <=> L-Selenomethionine + Tetrahydropteroyltri-L-glutamate (R09365, EC 2.1.1.13, 2.1.1.14). Catalysed by 5-methyltetrahydrofolate--homocysteine methyltransferase: metH; 5-methyltetrahydropteroyltriglutamate--homocysteine methyltransferase: metE.
- Guanosine 3'-phosphate <=> Guanosine. Guanosine 3'-phosphate + H2O <=> Guanosine + Orthophosphate (R02148, EC 3.1.3.6). Catalysed by 5'/3'-nucleotidase: surE.
- H. pylori KDO2-lipid IVA <=> Stearoyl-KDO2-lipid IVA. Octadecanoyl-[acyl-carrier protein] + H. pylori KDO2-lipid IVA <=> Stearoyl-KDO2-lipid IVA + Acyl-carrier protein (R12193, EC 2.3.1.-). Catalysed by Kdo2-lipid IVA lauroyltransferase/acyltransferase: SFB89_03900.
- Acyl-[acyl-carrier protein] <=> Acyl phosphate. Acyl-[acyl-carrier protein] + Orthophosphate <=> Acyl phosphate + Acyl-carrier protein (R12240, EC 2.3.1.274). Catalysed by phosphate acyltransferase: plsX (SFB89_02000).

[Other genes on the map]
- ccoN (SFB89_10345): cytochrome c oxidase cbb3-type subunit I [K00404; EC 7.1.1.9]
- ccoO (SFB89_10340): cytochrome c oxidase cbb3-type subunit II [K00405]
- atpA (SFB89_03550): F-type H+/Na+-transporting ATPase subunit alpha [K02111; EC 7.1.2.2, 7.2.2.1]
- atpD (SFB89_03560): F-type H+/Na+-transporting ATPase subunit beta [K02112; EC 7.1.2.2, 7.2.2.1]
- atpC (SFB89_03565): F-type H+-transporting ATPase subunit epsilon [K02114]
- atpG (SFB89_03555): F-type H+-transporting ATPase subunit gamma [K02115]
- coxB (SFB89_05875): cytochrome c oxidase subunit II [K02275; EC 7.1.1.9]
- SFB89_09015: glycosyltransferase family 9 protein [K02843; EC 2.4.99.24]
- rfaQ (SFB89_03890): lipopolysaccharide heptosyltransferase III [K02849; EC 2.4.99.25]
- mrdA (SFB89_04590): penicillin-binding protein 2 [K05515; EC 3.4.16.4]
- SFB89_03805: c-type cytochrome [K08738]
- SFB89_10625: c-type cytochrome [K08738]

[Modules complete in this genome]
- Valine/isoleucine biosynthesis, pyruvate => valine / 2-oxobutanoate => isoleucine (M00019)
- Cysteine biosynthesis, serine => cysteine (M00021)
- Shikimate pathway, phosphoenolpyruvate + erythrose-4P => chorismate (M00022)
- Tryptophan biosynthesis, chorismate => tryptophan (M00023)
- Histidine biosynthesis, PRPP => histidine (M00026)
- Ornithine biosynthesis, glutamate => ornithine (M00028)
- Adenine ribonucleotide biosynthesis, IMP => ADP,ATP (M00049)
- Cytochrome c oxidase, cbb3-type (M00156)
- CMP-KDO biosynthesis, ribulose-5P => CMP-KDO (M00063)
- ADP-LDmanHep biosynthesis, sedoheptulose-7P => ADP-LDmanHep (M00064)
- NADH:quinone oxidoreductase, prokaryotes (M00144)
- Citrate cycle, first carbon oxidation, oxaloacetate => 2-oxoglutarate (M00010)
- Glycolysis, core module involving three-carbon compounds (M00002)
- Gluconeogenesis, oxaloacetate => fructose-6P (M00003)
- Pentose phosphate pathway, non-oxidative phase, fructose-6P => ribose-5P (M00007)
- Entner-Doudoroff pathway, glucose-6P => glyceraldehyde-3P + pyruvate (M00008)
- Lysine biosynthesis, succinyl-DAP pathway, aspartate => lysine (M00016)
- Coenzyme A biosynthesis, pantothenate => CoA (M00120)
- Heme biosynthesis, plants and bacteria, glutamate => heme (M00121)
- Cytochrome c oxidase, prokaryotes (M00155)
- UDP-Glc biosynthesis, Glc => UDP-Glc (M00549)
- Sulfur oxidation, SOX system, thiosulfate => sulfate (M00595)
- Isoleucine biosynthesis, threonine => 2-oxobutanoate => isoleucine (M00570)
- F-type ATPase, prokaryotes and chloroplasts (M00157)
- Phosphate acetyltransferase-acetate kinase pathway, acetyl-CoA => acetate (M00579)
- Leucine biosynthesis, 2-oxoisovalerate => 2-oxoisocaproate (M00432)
- Fatty acid biosynthesis, elongation (M00083)
- Pyruvate oxidation, pyruvate => acetyl-CoA (M00307)
- UDP-GlcNAc biosynthesis, prokaryotes, Fru-6P => UDP-GlcNAc (M00909)
- Thiamine salvage pathway, HMP/HET => TMP (M00899)
- UDP-MurNAc biosynthesis, Fru-6P => UDP-MurNAc (M00995)
- PreQ1 biosynthesis, GTP => 7-Aminomethyl-7-deazaguanine (M00988)
